One subsystem of output_orthofinder_from_ec042 (PaulineGHG/aucomana), a genome-scale metabolic model of an organism or community that the file does not name: 4 reactions and 6 genes.

1. carbamoyl-phosphate synthase
   2 ATP + hydrogencarbonate + ammonium → 2 ADP + phosphate + carbamoyl phosphate + 2 H+  (cytosol)
   Genes: (EcHS_A0036) or (EcHS_A0035)

2. ornithine carbamoyltransferase subunit I
   L-ornithine + carbamoyl phosphate ⇌ H+ + L-citrulline + phosphate  (cytosol)
   Genes: (EcHS_A4510) or (EcHS_A3030)

3. argininosuccinate synthetase
   L-aspartate + ATP + L-citrulline → H+ + L-arginino-succinate + diphosphate + AMP  (cytosol)
   Genes: EcHS_A3364

4. argininosuccinate lyase
   L-arginino-succinate ⇌ fumarate + L-arginine  (cytosol)
   Genes: EcHS_A4194

Genes: EcHS_A4194, EcHS_A3364, EcHS_A4510, EcHS_A3030, EcHS_A0036, EcHS_A0035

Subsystem: urea cycle